One subsystem of EMBL GEMs Arcobacter faecis AF1078, a genome-scale metabolic model of Arcobacter faecis AF1078: 6 reactions and 7 genes.
The model file names no subsystems; reactions are grouped by the subsystem or pathway that their identifiers have in BiGG, VMH, KEGG or MetaCyc, so a group may be only a fragment of its pathway.

reaction | equation | compartment | EC | gene rule | PMID
Alanine racemase | L-Alanine ⇌ D-Alanine | cytosol | 5.1.1.1 | WP_026805528.1 | -
L-alanine transaminase | 2-Oxoglutarate + L-Alanine ⇌ L-Glutamate + Pyruvate | cytosol | 2.6.1.2 | WP_026804929.1 or WP_026806614.1 | -
Aspartate transaminase | 2-Oxoglutarate + L-Aspartate ⇌ L-Glutamate + Oxaloacetate | cytosol | 2.6.1.1 | WP_026805789.1 or WP_026806614.1 | -
L-asparaginase | L-Asparagine + H2O → L-Aspartate + Ammonium | cytosol | 3.5.1.38 | WP_034216573.1 | -
Asparagine synthase (glutamine-hydrolysing) | L-Aspartate + ATP + L-Glutamine + H2O → AMP + L-Asparagine + L-Glutamate + H+ + Diphosphate | cytosol | 6.3.5.4 | WP_026805552.1 | -
L-aspartase | L-Aspartate → Fumarate + Ammonium | cytosol | 4.3.1.1 | WP_026806178.1 | -

Genes: WP_026805528.1, WP_026804929.1, WP_026806614.1, WP_034216573.1, WP_026805552.1, WP_026806178.1, WP_026805789.1

Subsystem: Alanine and Aspartate Metabolism